# Cardiolipin Biosynthesis CL(14:0/i-15:0/i-21:0/i-22:0) (SMP0203567)

Organism: Homo sapiens
Category: Metabolite Pathway / Metabolic

## Summary
Cardiolipin (CL) is an important component of the inner mitochondrial membrane where it constitutes about 20% of the total lipid composition. It is essential for the optimal function of numerous enzymes that are involved in mitochondrial energy metabolism (Wikipedia). Cardiolipin biosynthesis occurs mainly in the mitochondria, but there also exists an alternative synthesis route for CDP-diacylglycerol that takes place in the endoplasmic reticulum. This second route may supplement this pathway. All membrane-localized enzymes are coloured dark green in the image. First, dihydroxyacetone phosphate (or glycerone phosphate) from glycolysis is used by the cytosolic enzyme glycerol-3-phosphate dehydrogenase [NAD(+)] to synthesize sn-glycerol 3-phosphate. Second, the mitochondrial outer membrane enzyme glycerol-3-phosphate acyltransferase esterifies an acyl-group to the sn-1 position of sn-glycerol 3-phosphate to form 1-acyl-sn-glycerol 3-phosphate (lysophosphatidic acid or LPA). Third, the enzyme 1-acyl-sn-glycerol-3-phosphate acyltransferase converts LPA into phosphatidic acid (PA or 1,2-diacyl-sn-glycerol 3-phosphate) by esterifying an acyl-group to the sn-2 position of the glycerol backbone. PA is then transferred to the inner mitochondrial membrane to continue cardiolipin synthesis. Fourth, magnesium-dependent phosphatidate cytidylyltransferase catalyzes the conversion of PA into CDP-diacylglycerol. Fifth, CDP-diacylglycerol--glycerol-3-phosphate 3-phosphatidyltransferase synthesizes phosphatidylglycerophosphate (PGP). Sixth, phosphatidylglycerophosphatase and protein-tyrosine phosphatase dephosphorylates PGP to form phosphatidylglycerol (PG). Last, cardiolipin synthase catalyzes the synthesis of cardiolipin by transferring a phosphatidyl group from a second CDP-diacylglycerol to PG. It requires a divalent metal cation cofactor.

## Reactions among these elements
1. Dihydroxyacetone phosphate + NADH => Glycerol 3-phosphate + NAD; catalysed by Glycerol-3-phosphate dehydrogenase [NAD(+)], cytoplasmic (GPD1)
2. Tetradecanoyl-CoA  + Glycerol 3-phosphate => Coenzyme A + LysoPA(14:0/0:0); catalysed by Glycerol-3-phosphate acyltransferase (GPAM), glycerol-3-phosphate acyltransferase

## Proteins
Glycerol-3-phosphate dehydrogenase [NAD(+)], cytoplasmic (GPD1, P21695); 1-Acyl-sn-glycerol-3-phosphate acyltransferase epsilon (AGPAT5, Q9NUQ2); Phosphatidate cytidylyltransferase 2 (CDS2, O95674); CDP-diacylglycerol--glycerol-3-phosphate 3-phosphatidyltransferase, mitochondrial (PGS1, Q32NB8); Phosphatidylglycerophosphatase and protein-tyrosine phosphatase 1 (PTPMT1, Q8WUK0); Cardiolipin synthase (CRLS1, Q9UJA2); Glycerol-3-phosphate acyltransferase

## Genes in the diagram
GPAM

## Metabolites
CDP-DG(i-21:0/i-22:0); Coenzyme A; Cytidine monophosphate; Cytidine triphosphate; Dihydroxyacetone phosphate; Glycerol 3-phosphate; Hydrogen Ion; Isopentadecanoyl-CoA; LysoPA(14:0/0:0); NAD; NADH; PA(14:0/i-15:0); PG(16:0/16:0); Phosphate; Pyrophosphate; Tetradecanoyl-CoA ; Water

## References
PMID 16678169, PMID 21173190, PMID 22409430, PMID 18238778, PMID 24549054, PMID 7772607, PMID 14702039, PMID 17974005